iUMNK88_1353 (pascalaldo/bigg_models_data): Valine, leucine, and isoleucine metabolism
Organism: an organism or community that the file does not name
16 reactions and 15 genes.
The model file names no subsystems; reactions are grouped by the subsystem or pathway that their identifiers have in BiGG, VMH, KEGG or MetaCyc, so a group may be only a fragment of its pathway.

1. dihydroxy-acid dehydratase (2,3-dihydroxy-3-methylbutanoate) (DHAD1), EC 4.2.1.9
   (R)-2,3-Dihydroxy-3-methylbutanoate => 3-Methyl-2-oxobutanoate + H2O  (cytosol)
   Genes: UMNK88_4581

2. 2-isopropylmalate synthase (IPPS), EC 2.3.3.13
   3-Methyl-2-oxobutanoate + Acetyl-CoA + H2O => 3-Carboxy-3-hydroxy-4-methylpentanoate + CoA + H+  (cytosol)
   Genes: UMNK88_73

3. 2-isopropylmalate hydratase (IPPMIb), EC 4.2.1.33
   2-Isopropylmaleate + H2O <=> 3-Carboxy-3-hydroxy-4-methylpentanoate  (cytosol)
   Genes: UMNK88_70 and UMNK88_71

4. valine transaminase (VALTA), EC 2.6.1.42, 2.6.1.6
   2-Oxoglutarate + L-Valine <=> 3-Methyl-2-oxobutanoate + L-Glutamate  (cytosol)
   Genes: UMNK88_4580

5. Valine-pyruvate aminotransferase (VPAMTr), EC 2.6.1.66
   3-Methyl-2-oxobutanoate + L-Alanine <=> Pyruvate + L-Valine  (cytosol)
   Genes: UMNK88_4357

6. 2-aceto-2-hydroxybutanoate synthase (ACHBS), EC 2.2.1.6
   2-Oxobutanoate + H+ + Pyruvate => (S)-2-Aceto-2-hydroxybutanoate + CO2  (cytosol)
   Genes: (UMNK88_4479 and UMNK88_4480) or (UMNK88_76 and UMNK88_77)

7. ketol-acid reductoisomerase (2-Acetolactate) (KARA2), EC 1.1.1.86
   (S)-2-Aceto-2-hydroxybutanoate + H+ + NADPH <=> (R)-2,3-Dihydroxy-3-methylpentanoate + NADP+  (cytosol)
   Genes: UMNK88_4584

8. Dihydroxy-acid dehydratase (2,3-dihydroxy-3-methylpentanoate) (DHAD2), EC 4.2.1.9
   (R)-2,3-Dihydroxy-3-methylpentanoate => (S)-3-Methyl-2-oxopentanoate + H2O  (cytosol)
   Genes: UMNK88_4581

9. isoleucine transaminase (ILETA), EC 2.6.1.42
   2-Oxoglutarate + L-Isoleucine <=> (S)-3-Methyl-2-oxopentanoate + L-Glutamate  (cytosol)
   Genes: UMNK88_4580

10. leucine transaminase (irreversible) (LEUTAi), EC 2.6.1.42, 2.6.1.6, 2.6.1.67
   4-Methyl-2-oxopentanoate + L-Glutamate => 2-Oxoglutarate + L-Leucine  (cytosol)
   Genes: UMNK88_4580 or UMNK88_4910

11. acetolactate synthase (ACLS), EC 2.2.1.6
   H+ + 2 Pyruvate => (S)-2-Acetolactate + CO2  (cytosol)
   Genes: (UMNK88_4479 and UMNK88_4480) or (UMNK88_76 and UMNK88_77)

12. ketol-acid reductoisomerase (2,3-dihydroxy-3-methylbutanoate) (KARA1), EC 1.1.1.383, 1.1.1.86
   (R)-2,3-Dihydroxy-3-methylbutanoate + NADP+ <=> (S)-2-Acetolactate + H+ + NADPH  (cytosol)
   Genes: UMNK88_4584

13. 3-isopropylmalate dehydrogenase (IPMD), EC 1.1.1.85
   3-Carboxy-2-hydroxy-4-methylpentanoate + NAD+ => 3-Carboxy-4-methyl-2-oxopentanoate + H+ + NADH  (cytosol)
   Genes: UMNK88_72

14. 2-Oxo-4-methyl-3-carboxypentanoate decarboxylation (OMCDC), EC 1.1.1.85
   3-Carboxy-4-methyl-2-oxopentanoate + H+ => 4-Methyl-2-oxopentanoate + CO2  (cytosol)
   Genes: none (spontaneous)

15. 3-isopropylmalate dehydratase (IPPMIa), EC 4.2.1.33
   3-Carboxy-2-hydroxy-4-methylpentanoate <=> 2-Isopropylmaleate + H2O  (cytosol)
   Genes: UMNK88_70 and UMNK88_71

16. L-threonine deaminase (THRD_L), EC 4.3.1.19
   L-Threonine => 2-Oxobutanoate + Ammonium  (cytosol)
   Genes: UMNK88_3872 or UMNK88_4582